De Novo Triacylglycerol Biosynthesis TG(15:0/18:4(6Z,9Z,12Z,15Z)/22:0) (SMP0017488, PW018363)

Organism: Homo sapiens
Category: Metabolic

Description:
A triglyceride (TG, triacylglycerol, TAG, or triacylglyceride) is an ester derived from glycerol and three fatty acids. Triglycerides are the main constituents of body fat in humans and other animals, as well as vegetable fat. They are also present in the blood to enable the bidirectional transference of adipose fat and blood glucose from the liver, and are a major component of human skin oils. (Wikipedia) De novo biosynthesis of triglycerides is also known as the phosphatidic acid pathway, and it is mainly associated with the liver and adipose tissue. All membrane-localized enzymes are coloured dark green in the image. First, dihydroxyacetone phosphate (or glycerone phosphate) from glycolysis is used by the cytosolic enzyme glycerol-3-phosphate dehydrogenase [NAD(+)] to synthesize sn-glycerol 3-phosphate. Second, the mitochondrial outer membrane enzyme glycerol-3-phosphate acyltransferase esterifies an acyl-group to the sn-1 position of sn-glycerol 3-phosphate to form 1-acyl-sn-glycerol 3-phosphate (lysophosphatidic acid or LPA). The next three steps are localized to the endoplasmic reticulum membrane. The enzyme 1-acyl-sn-glycerol-3-phosphate acyltransferase converts LPA into phosphatidic acid (1,2-diacyl-sn-glycerol 3-phosphate) by esterifying an acyl-group to the sn-2 position of the glycerol backbone. Next, magnesium-dependent phosphatidate phosphatase catalyzes the conversion of phosphatidic acid into diacylglycerol. Last, the enzyme diacylglycerol O-acyltransferase synthesizes triacylglycerol from diacylglycerol and a fatty acyl-CoA.

Reactions:
1. NADH + Dihydroxyacetone phosphate + Hydrogen Ion => NAD + Glycerol 3-phosphate; catalysed by Glycerol-3-phosphate dehydrogenase [NAD(+)], cytoplasmic (GPD1)
2. Pentadecanoyl-CoA + Glycerol 3-phosphate => Coenzyme A + LPA(15:0/0:0); catalysed by Glycerol-3-phosphate acyltransferase 1, mitochondrial (GPAM)
3. LPA(15:0/0:0) + Stearidonoyl-CoA => Coenzyme A + PA(15:0/18:4(6Z,9Z,12Z,15Z)); catalysed by 1-acyl-sn-glycerol-3-phosphate acyltransferase alpha (AGPAT1)
4. Water + PA(15:0/18:4(6Z,9Z,12Z,15Z)) => DG(15:0/18:4(6Z,9Z,12Z,15Z)/0:0) + Phosphate; catalysed by Phosphatidate phosphatase LPIN1 (LPIN1)
5. Docosanoyl-CoA + DG(15:0/18:4(6Z,9Z,12Z,15Z)/0:0) => Coenzyme A + TG(15:0/18:4(6Z,9Z,12Z,15Z)/22:0); catalysed by Diacylglycerol O-acyltransferase 1 (DGAT1)

Linked pathways:
Glycolysis via Dihydroxyacetone phosphate

Proteins:
Glycerol-3-phosphate acyltransferase 1, mitochondrial (GPAM, Q9HCL2); Glycerol-3-phosphate dehydrogenase [NAD(+)], cytoplasmic (GPD1, P21695); 1-acyl-sn-glycerol-3-phosphate acyltransferase alpha (AGPAT1, Q99943); Diacylglycerol O-acyltransferase 1 (DGAT1, O75907); Phosphatidate phosphatase LPIN1 (LPIN1, Q14693)

Metabolites:
Coenzyme A; DG(15:0/18:4(6Z,9Z,12Z,15Z)/0:0); Dihydroxyacetone phosphate; Docosanoyl-CoA; Glycerol 3-phosphate; Hydrogen Ion; LPA(15:0/0:0); NAD; NADH; PA(15:0/18:4(6Z,9Z,12Z,15Z)); Pentadecanoyl-CoA; Phosphate; Stearidonoyl-CoA; TG(15:0/18:4(6Z,9Z,12Z,15Z)/22:0); Water

References:
PMID 18238778, PMID 21873652, PMID 16214399, PMID 8944226, PMID 24549054, PMID 7772607, PMID 14702039, PMID 17974005